One subsystem of 272633.4 (emmamglass/ProbioticsAndWomensHealth), a genome-scale metabolic model of Malacoplasma penetrans HF-2: 9 reactions and 7 genes.
The model file names no subsystems; reactions are grouped by the subsystem or pathway that their identifiers have in BiGG, VMH, KEGG or MetaCyc, so a group may be only a fragment of its pathway.
The model names genes by KEGG entries, such as mpe:MYPE5810. These are probably homologs, not this organism's own genes.

- PRPP + 6-Methylmercaptopurine ⇌ 6-Methylthioinosine-5'-monophosphate + PPi + H+ in the cytosol. 6-Methylthiopurine 5'-Monophosphate Ribonucleotide:Diphosphate Phospho-D-Ribosyltransferase (EC 2.4.2.8), encoded by mpe:MYPE5810 or mpe:MYPE10260.
- Mercaptopurine + PRPP ⇌ 6-Thioinosine 5'-monophosphate + PPi + H+ in the cytosol. 6-Thioinosine 5'-Monophosphate:Diphosphate Phospho-D-Ribosyltransferase (EC 2.4.2.8), encoded by mpe:MYPE5810 or mpe:MYPE10260.
- H2O + NAD + 6-Thioinosine 5'-monophosphate ⇌ 6-Thioxanthine 5'-monophosphate + NADH + H+ in the cytosol. 6-thioinosine 5'-monophosphate:NAD+ oxidoreductase (EC 1.1.1.205), encoded by mpe:MYPE3150.
- 6-Thioxanthine 5'-monophosphate + H2O + ATP + L-Glutamine ⇌ 6-Thioguanosine monophosphate + PPi + AMP + L-Glutamate + 3 H+ in the cytosol. 6-Thioxanthine 5'-Monophosphate:L-Glutamine Amido-Ligase (Amp-Forming) (EC 6.3.5.2), encoded by mpe:MYPE1220.
- Thioguanine + PRPP ⇌ 6-Thioguanosine monophosphate + PPi + H+ in the cytosol. 6-Thioguanosine Monophosphate:Diphosphate Phospho-D-Ribosyltransferase (EC 2.4.2.8), encoded by mpe:MYPE5810 or mpe:MYPE10260.
- 5'-Deoxy-5-fluorocytidine + H2O + H+ ⇌ Doxifluridine + NH3 in the cytosol. 5'-deoxy-5-fluorocytidine aminohydrolase (EC 3.5.4.5), encoded by mpe:MYPE1060.
- 5-FU + 5-Deoxyribose-1-phosphate → Phosphate + Doxifluridine in the cytosol. 5'-deoxy-5-fluorouridine:phosphate deoxy-alpha-D-ribosyltransferase (EC 2.4.2.4), encoded by mpe:MYPE1050.
- deoxyribose-1-phosphate + 5-FU → Floxuridine + Phosphate in the cytosol. 5-fluorodeoxyuridine:phosphate deoxy-alpha-D-ribosyltransferase (EC 2.4.2.4), encoded by mpe:MYPE1050.
- Floxuridine + ATP ⇌ 5-Fluorodeoxyuridine monophosphate + ADP + H+ in the cytosol. ATP:5-fluorodeoxyuridine 5'-phosphotransferase (EC 2.7.1.21), encoded by mpe:MYPE10320.

Subsystem: Drug metabolism - other enzymes